Phospholipid Biosynthesis CL(10:0/18:0/18:1(9Z)/26:1(9Z)) (PW757223)

Organism: Escherichia coli
Category: Metabolic

Summary:
Phospholipids are membrane components in E. coli. The major phospholipids of E. coli are phosphatidylethanolamine, phosphatidylglycerol and cardiolipin. All phospholipids contain sn-glycerol-3-phosphate esterified with fatty acids at the sn-1 and sn-2 positions. The reaction starts from a glycerone phosphate (dihydroxyacetone phosphate) produced in glycolysis. The glycerone phosphate is transformed to a sn-glycerol 3-phosphate (glycerol 3 phosphate) by NADPH driven glycerol-3-phosphate dehydrogenase. Sn-glycerol 3-phosphate is transformed to a 1-acyl-sn-glycerol 3-phosphate(1-oleyl-2-lyso-phosphatidate , 1-palmitoylglycerol 3-phosphate , 1-stearoyl-sn-glycerol 3-phosphate). This can be achieve by a sn-glycerol-3-phosphate 1-0-acyltransferase that interacts either with a long-chain acyl-CoA or with an acyl-[acp]. The 1-acyl-sn-glycerol 3-phosphate is transformed into a 1,2-diacyl-sn-glycerol 3-phosphate through a 1-acylglycerol-3-phosphate O-acyltransferase. This compound is then converted into a CPD-diacylglycerol through a CTP (phosphatidate cytididyltransferase. CPD-diacylglycerol can be transformed either to a L-1-phosphatidylserine or a L-1-phosphatidylglycerol-phosphate through a phosphatidylserine synthase or a phosphatidylglycerophosphate synthase respectively. The L-1-phosphatidylserine transforms into L-1-phosphatidylethanolamine through a phosphatidylserine decarboxylase, o the other hand L-1-phosphatidylglycerol-phosphate gets transformed into a L-1-phosphatidyl-glycerol through a phosphatidylglycerophosphatase. These 2 products combines produce a cardiolipin and a ethanolamine. The L-1 phosphatidyl-glycerol can also interact with cardiolipin synthase resulting in a glycerol and a cardiolipin.

Reactions among these elements:
1. DG(10:0/18:0/0:0) + Hydrogen Ion + Cytidine triphosphate => CDP-DG(10:0/18:0) + Pyrophosphate; catalyst: CDP-diglyceride synthetase (cdsA)
2. CDP-DG(10:0/18:0) + L-Serine => Cytidine monophosphate + Hydrogen Ion + PS(10:0/18:0); catalyst: phosphatidylserine synthase (pssA)
3. PS(10:0/18:0) + Hydrogen Ion => Carbon dioxide + PE(10:0/18:0); catalyst: phosphatidylserine decarboxylase (psd)
4. Dihydroxyacetone phosphate + Hydrogen Ion + NADPH => NADP + Glycerol 3-phosphate; catalyst: glycerol-3-phosphate dehydrogenase (aerobic) (gpsA)
5. CDP-DG(10:0/18:0) + Glycerol 3-phosphate => Cytidine monophosphate + Hydrogen Ion + PGP(10:0/18:0); catalyst: phosphatidylglycerophosphate synthase (pgsA), CDP-diacylglycerol--glycerol-3-phosphate 3-phosphatidyltransferase
6. PGP(10:0/18:0) + Water => PG(10:0/18:0) + Phosphate; catalyst: phosphatidylglycerophosphatase  (pgpB, pgpA)
7. Decanoyl-CoA + Glycerol 3-phosphate => Coenzyme A + LysoPA(10:0/0:0); catalyst: Glycerol-3-phosphate acyltransferase, glycerol-3-phosphate acyltransferase (plsB)

Proteins:
Glycerol-3-phosphate dehydrogenase [NAD(P)+] (gpsA, P0A6S7); Glycerol-3-phosphate acyltransferase (plsB, P0A7A7); 1-acyl-sn-glycerol-3-phosphate acyltransferase (plsC, P26647); Phosphatidate cytidylyltransferase (cdsA, P0ABG1); CDP-diacylglycerol--serine O-phosphatidyltransferase (pssA, P23830); Phosphatidylserine decarboxylase proenzyme (psd, P0A8K1); CDP-diacylglycerol--glycerol-3-phosphate 3-phosphatidyltransferase (pgsA, P0ABF8); Phosphatidylglycerophosphatase B (pgpB, P0A924); Phosphatidylglycerophosphatase A (pgpA, P18200); Cardiolipin synthase C (clsC, P75919)

Metabolites:
Carbon dioxide; CDP-DG(10:0/18:0); Coenzyme A; Cytidine monophosphate; Cytidine triphosphate; Decanoyl-CoA; DG(10:0/18:0/0:0); Dihydroxyacetone phosphate; Ethanolamine; Glycerol 3-phosphate; Hydrogen Ion; L-Serine; LysoPA(10:0/0:0); NADP; NADPH; PE(10:0/18:0); PG(10:0/18:0); PGP(10:0/18:0); Phosphate; PS(10:0/18:0); Pyrophosphate; Stearoyl-CoA; Water

References:
PMID 26443744